One subsystem of SRR9222209.asm1 (Gibbons-Lab/2021_microbiome_course_data), a genome-scale metabolic model of an organism or community that the file does not name: 8 reactions and 2 genes.
The model file names no subsystems; reactions are grouped by the subsystem or pathway that their identifiers have in BiGG, VMH, KEGG or MetaCyc, so a group may be only a fragment of its pathway.

1. NADH hydratase
   H2O + NADH -> (R)-NADHX  (cytosol)
   Genes: k141_119_11 (can also be spontaneous)

2. NADHX epimerase
   Adenosine 5'-(3-{5-[(2S)-5-carbamoyl-2-hydroxy-3,4-dihydropyridin-1-yl]-5-deoxy-?-D-ribofuranosyl} dihydrogen diphosphate) <-> (R)-NADHX  (cytosol)
   Genes: k141_2_7

3. NADH hydratase
   H2O + NADH -> Adenosine 5'-(3-{5-[(2S)-5-carbamoyl-2-hydroxy-3,4-dihydropyridin-1-yl]-5-deoxy-?-D-ribofuranosyl} dihydrogen diphosphate)  (cytosol)
   Genes: k141_119_11 (can also be spontaneous)

4. NADHX dehydratase
   ADP + Adenosine 5'-(3-{5-[(2S)-5-carbamoyl-2-hydroxy-3,4-dihydropyridin-1-yl]-5-deoxy-?-D-ribofuranosyl} dihydrogen diphosphate) -> AMP + H+ + NADH + Phosphate  (cytosol)
   Genes: k141_2_7

5. NADPH hydratase
   H2O + NADPH -> (R)-NADPHX  (cytosol)
   Genes: k141_119_11 (can also be spontaneous)

6. NADPHX epimerase
   (R)-NADPHX <-> (S)-NADPHX  (cytosol)
   Genes: k141_2_7

7. NADPHX dehydratase
   ADP + (S)-NADPHX -> AMP + H+ + NADPH + Phosphate  (cytosol)
   Genes: k141_2_7

8. NADPH hydratase
   H2O + NADPH -> (S)-NADPHX  (cytosol)
   Genes: k141_119_11 (can also be spontaneous)

Genes: k141_119_11, k141_2_7

Subsystem: Metabolite Repair